Phenylalanine, tyrosine and tryptophan biosynthesis in Lacticaseibacillus paracasei
Subsystem of Lactobacillus paracasei strain 1316.rep1_LPAR (Tjmoutinho/Lactobacillus), a genome-scale metabolic model of Lacticaseibacillus paracasei. It holds 7 reactions and 10 genes.
The model file names no subsystems; reactions are grouped by the subsystem or pathway that their identifiers have in BiGG, VMH, KEGG or MetaCyc, so a group may be only a fragment of its pathway.

reaction | equation | compartment | EC | gene rule | PMID
Shikimate:NADP+ 3-oxidoreductase | NADP + Shikimate <-> NADPH + H+ + 3-Dehydroshikimate | cytosol | 1.1.1.25, 1.1.1.282 | 1597_._17_._peg_._455 or 1597_._17_._peg_._457 | -
L-arogenate:2-oxoglutarate aminotransferase | Oxaloacetate + Pretyrosine <-> L-Aspartate + Prephenate | cytosol | 2.6.1.57, 2.6.1.78 | 1597_._17_._peg_._1545 or 1597_._17_._peg_._976 | -
N-(5-Phospho-D-ribosyl)anthranilate:pyrophosphate phosphoribosyl-transferase | Anthranilate + PRPP -> PPi + H+ + N-5-phosphoribosyl-anthranilate | cytosol | 2.4.2.18 | 1597_._17_._peg_._2447 | -
N-(5-Phospho-beta-D-ribosyl)anthranilate ketol-isomerase | N-5-phosphoribosyl-anthranilate <-> 1-(2-carboxyphenylamino)-1-deoxyribulose 5-phosphate | cytosol | 5.3.1.24 | 1597_._17_._peg_._2444 or 1597_._17_._peg_._2445 | -
1-(2-Carboxyphenylamino)-1-deoxy-D-ribulose-5-phosphate carboxy-lyase(cyclizing) | H+ + 1-(2-carboxyphenylamino)-1-deoxyribulose 5-phosphate -> H2O + CO2 + Indoleglycerol phosphate | cytosol | 4.1.1.48 | 1597_._17_._peg_._2446 | -
(1S,2R)-1-C-(indol-3-yl)glycerol 3-phosphate D-glyceraldehyde-3-phosphate-lyase | Indoleglycerol phosphate <-> Glyceraldehyde3-phosphate + indol | cytosol | 4.1.2.8, 4.2.1.20 | 1597_._17_._peg_._2442 and 1597_._17_._peg_._2443 | -
L-serine hydro-lyase (adding indole; L-tryptophan-forming) | L-Serine + indol -> H2O + L-Tryptophan | cytosol | 4.2.1.122, 4.2.1.20 | 1597_._17_._peg_._2442 and 1597_._17_._peg_._2443 | -

Genes: 1597_._17_._peg_._2442, 1597_._17_._peg_._2443, 1597_._17_._peg_._455, 1597_._17_._peg_._457, 1597_._17_._peg_._1545, 1597_._17_._peg_._976, 1597_._17_._peg_._2444, 1597_._17_._peg_._2445, 1597_._17_._peg_._2447, 1597_._17_._peg_._2446